Starch and sucrose metabolism in Streptococcus agalactiae LMG 15081
Subsystem of AGORA2 Streptococcus agalactiae LMG 15081, a genome-scale metabolic model of Streptococcus agalactiae LMG 15081, version 2.01. It holds 19 reactions and 12 genes.

- Water + Sucrose 6-phosphate -> D-Fructose + D-Glucose 6-phosphate in the cytosol. beta-fructofuranosidase (EC 3.2.1.26), no gene assigned.
- ADP alpha-D-glucoside(2-) -> ADP + Glycogen + proton in the cytosol. glycogen synthase (ADPGlc) (EC 2.4.1.21), encoded by SAG0081_RS117475.
- Glycogen + hydrogenphosphate -> D-Glucose 1-phosphate in the cytosol. glycogen phosphorylase, encoded by WP_000197727.1 or SAG0081_RS113020.
- 3-Phospho-D-glyceroyl phosphate + D-Glucose 1-phosphate -> 3-Phospho-D-glycerate + Alpha-D-Glucose 1,6-bisphosphate in the cytosol. 3 phospho D glyceroyl phosphate alpha D glucose 1 phosphate 6 phosphotransferase, encoded by SAG0081_RS117200.
- 2 D-Glucose 1-phosphate + proton -> Alpha-D-Glucose 1,6-bisphosphate + D-glucose in the cytosol. D Glucose 1 phosphate D glucose 1 phosphate 6 phosphotransferase irreversible, encoded by WP_001062634.1.
- 2 Sucrose <-> 1F-beta-D-Fructosylsucrose + D-glucose in the cytosol. Sucrose:sucrose 1F-beta-D-fructosyltransferase, encoded by QOR44_RS01680 or SAG0081_RS114740.
- maltopentaose + hydrogenphosphate <-> D-Glucose 1-phosphate + Maltotetraose in the cytosol. Maltodextrin phosphorylase (maltopentaose) (EC 2.4.1.1), encoded by SAG0081_RS113020 or WP_000197727.1.
- Maltohexaose + hydrogenphosphate <-> D-Glucose 1-phosphate + maltopentaose in the cytosol. Maltodextrin phosphorylase (maltohexaose) (EC 2.4.1.1), encoded by WP_000197727.1 or SAG0081_RS113020.
- maltoheptaose + hydrogenphosphate <-> D-Glucose 1-phosphate + Maltohexaose in the cytosol. Maltodextrin phosphorylase (maltoheptaose) (EC 2.4.1.1), encoded by WP_000197727.1 or SAG0081_RS113020.
- Maltose + Maltohexaose -> D-glucose + maltoheptaose in the cytosol. Amylomaltase (maltohexaose) (EC 2.4.1.25), encoded by SAG0081_RS113015.
- Maltose + maltopentaose -> D-glucose + Maltohexaose in the cytosol. Amylomaltase (maltopentaose) (EC 2.4.1.25), encoded by SAG0081_RS113015.
- Maltose + Maltotetraose -> D-glucose + maltopentaose in the cytosol. Amylomaltase (maltotetraose) (EC 2.4.1.25), encoded by SAG0081_RS113015.
- Water + Maltose 6-phosphate -> D-Glucose 6-phosphate + D-glucose in the cytosol. maltose-6-phosphate hydrolase (EC 3.2.1.122), no gene assigned.
- Water + maltotriose -> D-glucose + Maltose in the cytosol. Maltodextrin Glucosidase (Maltotriose) (EC 3.2.1.20), no gene assigned.
- Maltose + maltotriose -> D-glucose + Maltotetraose in the cytosol. Amylomaltase (maltotriose) (EC 2.4.1.25), encoded by SAG0081_RS113015.
- Acetyl-CoA + Maltose <-> Acetyl-maltose + Coenzyme A in the cytosol. maltose O-acetyltransferase (EC 2.3.1.79), encoded by SAG0081_RS116880.
- 399 Water + pullulan (n=1200 repeat units, alpha-1,4 and alph-1,6 bounds) -> 400 maltotriose in the extracellular space. pullulane hydrolysis by alpha-1,6 pullulanase and alpha-amylase (EC 3.2.1.41), no gene assigned.
- Water + alpha,alpha-Trehalose 6-phosphate -> D-Glucose 6-phosphate + D-glucose in the cytosol. trehalose-6-phosphate hydrolase (EC 3.2.1.93), encoded by SAG0081_RS115250.
- Water + Trehalose -> 2 D-glucose in the cytosol. Alpha, Alpha-Trehalase (EC 3.2.1.28), encoded by WP_000966723.1 or SAG0081_RS118225.